KBase model GCF_000025645.1: Alternate Carbon Metabolism
Organism: Thermoanaerobacter thermocopriae
3 reactions and 5 genes.
The model file names no subsystems; reactions are grouped by the subsystem or pathway that their identifiers have in BiGG, VMH, KEGG or MetaCyc, so a group may be only a fragment of its pathway.

reaction | equation | compartment | EC | gene rule | PMID
Lactose galactohydrolase | H2O + LACT <=> D-Glucose + Galactose | cytosol | 3.2.1.108, 3.2.1.23 | THIT_RS08560 | -
D-Mannitol-1-phosphate:NAD+ 5-oxidoreductase | NAD + D-mannitol-1-phosphate <=> NADH + H+ + D-fructose-6-phosphate | cytosol | 1.1.1.17 | THIT_RS01550 | -
Arbutin 6-phosphate glucohydrolase | H2O + Arbutin-6P <=> D-glucose-6-phosphate + Quinol | cytosol | 3.2.1.86 | THIT_RS01530 and THIT_RS01520 and THIT_RS01510 | -

Genes: THIT_RS08560, THIT_RS01550, THIT_RS01530, THIT_RS01520, THIT_RS01510